One subsystem of iLB1027_lipid (pwendering/respiration_modelling), a genome-scale metabolic model of an organism or community that the file does not name: 1121 reactions and 6 genes (part 6 of 10).

reaction | equation | compartment | EC | gene rule | PMID
Phospholipid: diacylglycerol acyltransferase (16:0/20:5(5Z,8Z,11Z,14Z,17Z)/22:6(4Z,7Z,10Z,13Z,16Z,19Z)) | 1,2-Diacyl-sn-glycerol(16:0/20:5(5Z,8Z,11Z,14Z,17Z)) + Phosphatidylcholine(18:1(9Z)/22:6(4Z,7Z,10Z,13Z,16Z,19Z)) => 1-18:1(9Z)-2-lysophosphatidylcholine + Triacylglycerol (16:0/20:5(5Z,8Z,11Z,14Z,17Z)/22:6(4Z,7Z,10Z,13Z,16Z,19Z)) | cytoplasm | 2.3.1.158 | 303064 | -
Phospholipid: diacylglycerol acyltransferase (16:0/20:5(5Z,8Z,11Z,14Z,17Z)/22:6(4Z,7Z,10Z,13Z,16Z,19Z)) | 1,2-Diacyl-sn-glycerol(16:0/20:5(5Z,8Z,11Z,14Z,17Z)) + Phosphatidylcholine(20:5(5Z,8Z,11Z,14Z,17Z)/22:6(4Z,7Z,10Z,13Z,16Z,19Z)) => 1-20:5(5Z,8Z,11Z,14Z,17Z)-2-lysophosphatidylcholine + Triacylglycerol (16:0/20:5(5Z,8Z,11Z,14Z,17Z)/22:6(4Z,7Z,10Z,13Z,16Z,19Z)) | cytoplasm | 2.3.1.158 | 303064 | -
Phospholipid: diacylglycerol acyltransferase (16:0/20:5(5Z,8Z,11Z,14Z,17Z)/22:6(4Z,7Z,10Z,13Z,16Z,19Z)) | 1,2-Diacyl-sn-glycerol(16:0/20:5(5Z,8Z,11Z,14Z,17Z)) + Phosphatidylcholine(22:6(4Z,7Z,10Z,13Z,16Z,19Z)/22:6(4Z,7Z,10Z,13Z,16Z,19Z)) => 1-22:6(4Z,7Z,10Z,13Z,16Z,19Z)-2-lysophosphatidylcholine + Triacylglycerol (16:0/20:5(5Z,8Z,11Z,14Z,17Z)/22:6(4Z,7Z,10Z,13Z,16Z,19Z)) | cytoplasm | 2.3.1.158 | 303064 | -
Phospholipid: diacylglycerol acyltransferase (16:0/20:5(5Z,8Z,11Z,14Z,17Z)/22:6(4Z,7Z,10Z,13Z,16Z,19Z)) | 1,2-Diacyl-sn-glycerol(16:0/20:5(5Z,8Z,11Z,14Z,17Z)) + Phosphatidylcholine(18:2(9Z,12Z)/22:6(4Z,7Z,10Z,13Z,16Z,19Z)) => 1-18:2(9Z,12Z)-2-lysophosphatidylcholine + Triacylglycerol (16:0/20:5(5Z,8Z,11Z,14Z,17Z)/22:6(4Z,7Z,10Z,13Z,16Z,19Z)) | cytoplasm | 2.3.1.158 | 303064 | -
Phospholipid: diacylglycerol acyltransferase (16:0/20:5(5Z,8Z,11Z,14Z,17Z)/22:6(4Z,7Z,10Z,13Z,16Z,19Z)) | 1,2-Diacyl-sn-glycerol(16:0/20:5(5Z,8Z,11Z,14Z,17Z)) + Phosphatidylethanolamine(14:0/22:6(4Z,7Z,10Z,13Z,16Z,19Z)) => 1-14:0-2-lysophosphatidylethanolamine + Triacylglycerol (16:0/20:5(5Z,8Z,11Z,14Z,17Z)/22:6(4Z,7Z,10Z,13Z,16Z,19Z)) | cytoplasm | 2.3.1.158 | 303064 | -
Phospholipid: diacylglycerol acyltransferase (16:0/20:5(5Z,8Z,11Z,14Z,17Z)/22:6(4Z,7Z,10Z,13Z,16Z,19Z)) | 1,2-Diacyl-sn-glycerol(16:0/20:5(5Z,8Z,11Z,14Z,17Z)) + Phosphatidylethanolamine(16:0/22:6(4Z,7Z,10Z,13Z,16Z,19Z)) => 1-16:0-2-lysophosphatidylethanolamine + Triacylglycerol (16:0/20:5(5Z,8Z,11Z,14Z,17Z)/22:6(4Z,7Z,10Z,13Z,16Z,19Z)) | cytoplasm | 2.3.1.158 | 303064 | -
Phospholipid: diacylglycerol acyltransferase (16:0/20:5(5Z,8Z,11Z,14Z,17Z)/22:6(4Z,7Z,10Z,13Z,16Z,19Z)) | 1,2-Diacyl-sn-glycerol(16:0/20:5(5Z,8Z,11Z,14Z,17Z)) + Phosphatidylethanolamine(16:1(9Z)/22:6(4Z,7Z,10Z,13Z,16Z,19Z)) => 1-16:1(9Z)-2-lysophosphatidylethanolamine + Triacylglycerol (16:0/20:5(5Z,8Z,11Z,14Z,17Z)/22:6(4Z,7Z,10Z,13Z,16Z,19Z)) | cytoplasm | 2.3.1.158 | 303064 | -
Phospholipid: diacylglycerol acyltransferase (16:0/20:5(5Z,8Z,11Z,14Z,17Z)/22:6(4Z,7Z,10Z,13Z,16Z,19Z)) | 1,2-Diacyl-sn-glycerol(16:0/20:5(5Z,8Z,11Z,14Z,17Z)) + Phosphatidylethanolamine(18:0/22:6(4Z,7Z,10Z,13Z,16Z,19Z)) => 1-18:0-2-lysophosphatidylethanolamine + Triacylglycerol (16:0/20:5(5Z,8Z,11Z,14Z,17Z)/22:6(4Z,7Z,10Z,13Z,16Z,19Z)) | cytoplasm | 2.3.1.158 | 303064 | -
Phospholipid: diacylglycerol acyltransferase (16:0/20:5(5Z,8Z,11Z,14Z,17Z)/22:6(4Z,7Z,10Z,13Z,16Z,19Z)) | 1,2-Diacyl-sn-glycerol(16:0/20:5(5Z,8Z,11Z,14Z,17Z)) + Phosphatidylethanolamine(18:1(9Z)/22:6(4Z,7Z,10Z,13Z,16Z,19Z)) => 1-18:1(9Z)-2-lysophosphatidylethanolamine + Triacylglycerol (16:0/20:5(5Z,8Z,11Z,14Z,17Z)/22:6(4Z,7Z,10Z,13Z,16Z,19Z)) | cytoplasm | 2.3.1.158 | 303064 | -
Phospholipid: diacylglycerol acyltransferase (16:0/20:5(5Z,8Z,11Z,14Z,17Z)/22:6(4Z,7Z,10Z,13Z,16Z,19Z)) | 1,2-Diacyl-sn-glycerol(16:0/20:5(5Z,8Z,11Z,14Z,17Z)) + Phosphatidylethanolamine(20:5(5Z,8Z,11Z,14Z,17Z)/22:6(4Z,7Z,10Z,13Z,16Z,19Z)) => 1-20:5(5Z,8Z,11Z,14Z,17Z)-2-lysophosphatidylethanolamine + Triacylglycerol (16:0/20:5(5Z,8Z,11Z,14Z,17Z)/22:6(4Z,7Z,10Z,13Z,16Z,19Z)) | cytoplasm | 2.3.1.158 | 303064 | -
Phospholipid: diacylglycerol acyltransferase (16:0/20:5(5Z,8Z,11Z,14Z,17Z)/22:6(4Z,7Z,10Z,13Z,16Z,19Z)) | 1,2-Diacyl-sn-glycerol(16:0/20:5(5Z,8Z,11Z,14Z,17Z)) + Phosphatidylethanolamine(22:6(4Z,7Z,10Z,13Z,16Z,19Z)/22:6(4Z,7Z,10Z,13Z,16Z,19Z)) => 1-22:6(4Z,7Z,10Z,13Z,16Z,19Z)-2-lysophosphatidylethanolamine + Triacylglycerol (16:0/20:5(5Z,8Z,11Z,14Z,17Z)/22:6(4Z,7Z,10Z,13Z,16Z,19Z)) | cytoplasm | 2.3.1.158 | 303064 | -
Phospholipid: diacylglycerol acyltransferase (16:0/20:5(5Z,8Z,11Z,14Z,17Z)/22:6(4Z,7Z,10Z,13Z,16Z,19Z)) | 1,2-Diacyl-sn-glycerol(16:0/20:5(5Z,8Z,11Z,14Z,17Z)) + Phosphatidylethanolamine(18:2(9Z,12Z)/22:6(4Z,7Z,10Z,13Z,16Z,19Z)) => 1-18:2(9Z,12Z)-2-lysophosphatidylethanolamine + Triacylglycerol (16:0/20:5(5Z,8Z,11Z,14Z,17Z)/22:6(4Z,7Z,10Z,13Z,16Z,19Z)) | cytoplasm | 2.3.1.158 | 303064 | -
Phospholipid: diacylglycerol acyltransferase (16:0/20:5(5Z,8Z,11Z,14Z,17Z)/18:2(9Z,12Z)) | 1,2-Diacyl-sn-glycerol(16:0/20:5(5Z,8Z,11Z,14Z,17Z)) + Phosphatidylcholine(14:0/18:2(9Z,12Z)) => 1-14:0-2-lysophosphatidylcholine + Triacylglycerol (16:0/20:5(5Z,8Z,11Z,14Z,17Z)/18:2(9Z,12Z)) | cytoplasm | 2.3.1.158 | 303064 | -
Phospholipid: diacylglycerol acyltransferase (16:0/20:5(5Z,8Z,11Z,14Z,17Z)/18:2(9Z,12Z)) | 1,2-Diacyl-sn-glycerol(16:0/20:5(5Z,8Z,11Z,14Z,17Z)) + Phosphatidylcholine(16:0/18:2(9Z,12Z)) => 1-16:0-2-lysophosphatidylcholine + Triacylglycerol (16:0/20:5(5Z,8Z,11Z,14Z,17Z)/18:2(9Z,12Z)) | cytoplasm | 2.3.1.158 | 303064 | -
Phospholipid: diacylglycerol acyltransferase (16:0/20:5(5Z,8Z,11Z,14Z,17Z)/18:2(9Z,12Z)) | 1,2-Diacyl-sn-glycerol(16:0/20:5(5Z,8Z,11Z,14Z,17Z)) + Phosphatidylcholine(16:1(9Z)/18:2(9Z,12Z)) => 1-16:1(9Z)-2-lysophosphatidylcholine + Triacylglycerol (16:0/20:5(5Z,8Z,11Z,14Z,17Z)/18:2(9Z,12Z)) | cytoplasm | 2.3.1.158 | 303064 | -
Phospholipid: diacylglycerol acyltransferase (16:0/20:5(5Z,8Z,11Z,14Z,17Z)/18:2(9Z,12Z)) | 1,2-Diacyl-sn-glycerol(16:0/20:5(5Z,8Z,11Z,14Z,17Z)) + Phosphatidylcholine(18:0/18:2(9Z,12Z)) => 1-18:0-2-lysophosphatidylcholine + Triacylglycerol (16:0/20:5(5Z,8Z,11Z,14Z,17Z)/18:2(9Z,12Z)) | cytoplasm | 2.3.1.158 | 303064 | -
Phospholipid: diacylglycerol acyltransferase (16:0/20:5(5Z,8Z,11Z,14Z,17Z)/18:2(9Z,12Z)) | 1,2-Diacyl-sn-glycerol(16:0/20:5(5Z,8Z,11Z,14Z,17Z)) + Phosphatidylcholine(18:2(9Z,12Z)/18:2(9Z,12Z)) => 1-18:2(9Z,12Z)-2-lysophosphatidylcholine + Triacylglycerol (16:0/20:5(5Z,8Z,11Z,14Z,17Z)/18:2(9Z,12Z)) | cytoplasm | 2.3.1.158 | 303064 | -
Phospholipid: diacylglycerol acyltransferase (16:0/20:5(5Z,8Z,11Z,14Z,17Z)/18:2(9Z,12Z)) | 1,2-Diacyl-sn-glycerol(16:0/20:5(5Z,8Z,11Z,14Z,17Z)) + Phosphatidylcholine(18:1(9Z)/18:2(9Z,12Z)) => 1-18:1(9Z)-2-lysophosphatidylcholine + Triacylglycerol (16:0/20:5(5Z,8Z,11Z,14Z,17Z)/18:2(9Z,12Z)) | cytoplasm | 2.3.1.158 | 303064 | -
Phospholipid: diacylglycerol acyltransferase (16:0/20:5(5Z,8Z,11Z,14Z,17Z)/18:2(9Z,12Z)) | 1,2-Diacyl-sn-glycerol(16:0/20:5(5Z,8Z,11Z,14Z,17Z)) + Phosphatidylcholine(20:5(5Z,8Z,11Z,14Z,17Z)/18:2(9Z,12Z)) => 1-20:5(5Z,8Z,11Z,14Z,17Z)-2-lysophosphatidylcholine + Triacylglycerol (16:0/20:5(5Z,8Z,11Z,14Z,17Z)/18:2(9Z,12Z)) | cytoplasm | 2.3.1.158 | 303064 | -
Phospholipid: diacylglycerol acyltransferase (16:0/20:5(5Z,8Z,11Z,14Z,17Z)/18:2(9Z,12Z)) | 1,2-Diacyl-sn-glycerol(16:0/20:5(5Z,8Z,11Z,14Z,17Z)) + Phosphatidylcholine(22:6(4Z,7Z,10Z,13Z,16Z,19Z)/18:2(9Z,12Z)) => 1-22:6(4Z,7Z,10Z,13Z,16Z,19Z)-2-lysophosphatidylcholine + Triacylglycerol (16:0/20:5(5Z,8Z,11Z,14Z,17Z)/18:2(9Z,12Z)) | cytoplasm | 2.3.1.158 | 303064 | -
Phospholipid: diacylglycerol acyltransferase (16:0/20:5(5Z,8Z,11Z,14Z,17Z)/18:2(9Z,12Z)) | 1,2-Diacyl-sn-glycerol(16:0/20:5(5Z,8Z,11Z,14Z,17Z)) + Phosphatidylethanolamine(14:0/18:2(9Z,12Z)) => 1-14:0-2-lysophosphatidylethanolamine + Triacylglycerol (16:0/20:5(5Z,8Z,11Z,14Z,17Z)/18:2(9Z,12Z)) | cytoplasm | 2.3.1.158 | 303064 | -
Phospholipid: diacylglycerol acyltransferase (16:0/20:5(5Z,8Z,11Z,14Z,17Z)/18:2(9Z,12Z)) | 1,2-Diacyl-sn-glycerol(16:0/20:5(5Z,8Z,11Z,14Z,17Z)) + Phosphatidylethanolamine(16:0/18:2(9Z,12Z)) => 1-16:0-2-lysophosphatidylethanolamine + Triacylglycerol (16:0/20:5(5Z,8Z,11Z,14Z,17Z)/18:2(9Z,12Z)) | cytoplasm | 2.3.1.158 | 303064 | -
Phospholipid: diacylglycerol acyltransferase (16:0/20:5(5Z,8Z,11Z,14Z,17Z)/18:2(9Z,12Z)) | 1,2-Diacyl-sn-glycerol(16:0/20:5(5Z,8Z,11Z,14Z,17Z)) + Phosphatidylethanolamine(16:1(9Z)/18:2(9Z,12Z)) => 1-16:1(9Z)-2-lysophosphatidylethanolamine + Triacylglycerol (16:0/20:5(5Z,8Z,11Z,14Z,17Z)/18:2(9Z,12Z)) | cytoplasm | 2.3.1.158 | 303064 | -
Phospholipid: diacylglycerol acyltransferase (16:0/20:5(5Z,8Z,11Z,14Z,17Z)/18:2(9Z,12Z)) | 1,2-Diacyl-sn-glycerol(16:0/20:5(5Z,8Z,11Z,14Z,17Z)) + Phosphatidylethanolamine(18:0/18:2(9Z,12Z)) => 1-18:0-2-lysophosphatidylethanolamine + Triacylglycerol (16:0/20:5(5Z,8Z,11Z,14Z,17Z)/18:2(9Z,12Z)) | cytoplasm | 2.3.1.158 | 303064 | -
Phospholipid: diacylglycerol acyltransferase (16:0/20:5(5Z,8Z,11Z,14Z,17Z)/18:2(9Z,12Z)) | 1,2-Diacyl-sn-glycerol(16:0/20:5(5Z,8Z,11Z,14Z,17Z)) + Phosphatidylethanolamine(18:2(9Z,12Z)/18:2(9Z,12Z)) => 1-18:2(9Z,12Z)-2-lysophosphatidylethanolamine + Triacylglycerol (16:0/20:5(5Z,8Z,11Z,14Z,17Z)/18:2(9Z,12Z)) | cytoplasm | 2.3.1.158 | 303064 | -
Phospholipid: diacylglycerol acyltransferase (16:0/20:5(5Z,8Z,11Z,14Z,17Z)/18:2(9Z,12Z)) | 1,2-Diacyl-sn-glycerol(16:0/20:5(5Z,8Z,11Z,14Z,17Z)) + Phosphatidylethanolamine(18:1(9Z)/18:2(9Z,12Z)) => 1-18:1(9Z)-2-lysophosphatidylethanolamine + Triacylglycerol (16:0/20:5(5Z,8Z,11Z,14Z,17Z)/18:2(9Z,12Z)) | cytoplasm | 2.3.1.158 | 303064 | -
Phospholipid: diacylglycerol acyltransferase (16:0/20:5(5Z,8Z,11Z,14Z,17Z)/18:2(9Z,12Z)) | 1,2-Diacyl-sn-glycerol(16:0/20:5(5Z,8Z,11Z,14Z,17Z)) + Phosphatidylethanolamine(20:5(5Z,8Z,11Z,14Z,17Z)/18:2(9Z,12Z)) => 1-20:5(5Z,8Z,11Z,14Z,17Z)-2-lysophosphatidylethanolamine + Triacylglycerol (16:0/20:5(5Z,8Z,11Z,14Z,17Z)/18:2(9Z,12Z)) | cytoplasm | 2.3.1.158 | 303064 | -
Phospholipid: diacylglycerol acyltransferase (16:0/20:5(5Z,8Z,11Z,14Z,17Z)/18:2(9Z,12Z)) | 1,2-Diacyl-sn-glycerol(16:0/20:5(5Z,8Z,11Z,14Z,17Z)) + Phosphatidylethanolamine(22:6(4Z,7Z,10Z,13Z,16Z,19Z)/18:2(9Z,12Z)) => 1-22:6(4Z,7Z,10Z,13Z,16Z,19Z)-2-lysophosphatidylethanolamine + Triacylglycerol (16:0/20:5(5Z,8Z,11Z,14Z,17Z)/18:2(9Z,12Z)) | cytoplasm | 2.3.1.158 | 303064 | -
Phospholipid: diacylglycerol acyltransferase (16:1(9Z)/16:1(9Z)/18:2(9Z,12Z)) | 1,2-Diacyl-sn-glycerol(16:1(9Z)/16:1(9Z)) + Phosphatidylcholine(14:0/18:2(9Z,12Z)) => 1-14:0-2-lysophosphatidylcholine + Triacylglycerol (16:1(9Z)/16:1(9Z)/18:2(9Z,12Z)) | cytoplasm | 2.3.1.158 | 303064 | -
Phospholipid: diacylglycerol acyltransferase (16:1(9Z)/16:1(9Z)/18:2(9Z,12Z)) | 1,2-Diacyl-sn-glycerol(16:1(9Z)/16:1(9Z)) + Phosphatidylcholine(16:0/18:2(9Z,12Z)) => 1-16:0-2-lysophosphatidylcholine + Triacylglycerol (16:1(9Z)/16:1(9Z)/18:2(9Z,12Z)) | cytoplasm | 2.3.1.158 | 303064 | -
Phospholipid: diacylglycerol acyltransferase (16:1(9Z)/16:1(9Z)/18:2(9Z,12Z)) | 1,2-Diacyl-sn-glycerol(16:1(9Z)/16:1(9Z)) + Phosphatidylcholine(16:1(9Z)/18:2(9Z,12Z)) => 1-16:1(9Z)-2-lysophosphatidylcholine + Triacylglycerol (16:1(9Z)/16:1(9Z)/18:2(9Z,12Z)) | cytoplasm | 2.3.1.158 | 303064 | -
Phospholipid: diacylglycerol acyltransferase (16:1(9Z)/16:1(9Z)/18:2(9Z,12Z)) | 1,2-Diacyl-sn-glycerol(16:1(9Z)/16:1(9Z)) + Phosphatidylcholine(18:0/18:2(9Z,12Z)) => 1-18:0-2-lysophosphatidylcholine + Triacylglycerol (16:1(9Z)/16:1(9Z)/18:2(9Z,12Z)) | cytoplasm | 2.3.1.158 | 303064 | -
Phospholipid: diacylglycerol acyltransferase (16:1(9Z)/16:1(9Z)/18:2(9Z,12Z)) | 1,2-Diacyl-sn-glycerol(16:1(9Z)/16:1(9Z)) + Phosphatidylcholine(18:2(9Z,12Z)/18:2(9Z,12Z)) => 1-18:2(9Z,12Z)-2-lysophosphatidylcholine + Triacylglycerol (16:1(9Z)/16:1(9Z)/18:2(9Z,12Z)) | cytoplasm | 2.3.1.158 | 303064 | -
Phospholipid: diacylglycerol acyltransferase (16:1(9Z)/16:1(9Z)/18:2(9Z,12Z)) | 1,2-Diacyl-sn-glycerol(16:1(9Z)/16:1(9Z)) + Phosphatidylcholine(18:1(9Z)/18:2(9Z,12Z)) => 1-18:1(9Z)-2-lysophosphatidylcholine + Triacylglycerol (16:1(9Z)/16:1(9Z)/18:2(9Z,12Z)) | cytoplasm | 2.3.1.158 | 303064 | -
Phospholipid: diacylglycerol acyltransferase (16:1(9Z)/16:1(9Z)/18:2(9Z,12Z)) | 1,2-Diacyl-sn-glycerol(16:1(9Z)/16:1(9Z)) + Phosphatidylcholine(20:5(5Z,8Z,11Z,14Z,17Z)/18:2(9Z,12Z)) => 1-20:5(5Z,8Z,11Z,14Z,17Z)-2-lysophosphatidylcholine + Triacylglycerol (16:1(9Z)/16:1(9Z)/18:2(9Z,12Z)) | cytoplasm | 2.3.1.158 | 303064 | -
Phospholipid: diacylglycerol acyltransferase (16:1(9Z)/16:1(9Z)/18:2(9Z,12Z)) | 1,2-Diacyl-sn-glycerol(16:1(9Z)/16:1(9Z)) + Phosphatidylcholine(22:6(4Z,7Z,10Z,13Z,16Z,19Z)/18:2(9Z,12Z)) => 1-22:6(4Z,7Z,10Z,13Z,16Z,19Z)-2-lysophosphatidylcholine + Triacylglycerol (16:1(9Z)/16:1(9Z)/18:2(9Z,12Z)) | cytoplasm | 2.3.1.158 | 303064 | -
Phospholipid: diacylglycerol acyltransferase (16:1(9Z)/16:1(9Z)/18:2(9Z,12Z)) | 1,2-Diacyl-sn-glycerol(16:1(9Z)/16:1(9Z)) + Phosphatidylethanolamine(14:0/18:2(9Z,12Z)) => 1-14:0-2-lysophosphatidylethanolamine + Triacylglycerol (16:1(9Z)/16:1(9Z)/18:2(9Z,12Z)) | cytoplasm | 2.3.1.158 | 303064 | -
Phospholipid: diacylglycerol acyltransferase (16:1(9Z)/16:1(9Z)/18:2(9Z,12Z)) | 1,2-Diacyl-sn-glycerol(16:1(9Z)/16:1(9Z)) + Phosphatidylethanolamine(16:0/18:2(9Z,12Z)) => 1-16:0-2-lysophosphatidylethanolamine + Triacylglycerol (16:1(9Z)/16:1(9Z)/18:2(9Z,12Z)) | cytoplasm | 2.3.1.158 | 303064 | -
Phospholipid: diacylglycerol acyltransferase (16:1(9Z)/16:1(9Z)/18:2(9Z,12Z)) | 1,2-Diacyl-sn-glycerol(16:1(9Z)/16:1(9Z)) + Phosphatidylethanolamine(16:1(9Z)/18:2(9Z,12Z)) => 1-16:1(9Z)-2-lysophosphatidylethanolamine + Triacylglycerol (16:1(9Z)/16:1(9Z)/18:2(9Z,12Z)) | cytoplasm | 2.3.1.158 | 303064 | -
Phospholipid: diacylglycerol acyltransferase (16:1(9Z)/16:1(9Z)/18:2(9Z,12Z)) | 1,2-Diacyl-sn-glycerol(16:1(9Z)/16:1(9Z)) + Phosphatidylethanolamine(18:0/18:2(9Z,12Z)) => 1-18:0-2-lysophosphatidylethanolamine + Triacylglycerol (16:1(9Z)/16:1(9Z)/18:2(9Z,12Z)) | cytoplasm | 2.3.1.158 | 303064 | -
Phospholipid: diacylglycerol acyltransferase (16:1(9Z)/16:1(9Z)/18:2(9Z,12Z)) | 1,2-Diacyl-sn-glycerol(16:1(9Z)/16:1(9Z)) + Phosphatidylethanolamine(18:2(9Z,12Z)/18:2(9Z,12Z)) => 1-18:2(9Z,12Z)-2-lysophosphatidylethanolamine + Triacylglycerol (16:1(9Z)/16:1(9Z)/18:2(9Z,12Z)) | cytoplasm | 2.3.1.158 | 303064 | -
Phospholipid: diacylglycerol acyltransferase (16:1(9Z)/16:1(9Z)/18:2(9Z,12Z)) | 1,2-Diacyl-sn-glycerol(16:1(9Z)/16:1(9Z)) + Phosphatidylethanolamine(18:1(9Z)/18:2(9Z,12Z)) => 1-18:1(9Z)-2-lysophosphatidylethanolamine + Triacylglycerol (16:1(9Z)/16:1(9Z)/18:2(9Z,12Z)) | cytoplasm | 2.3.1.158 | 303064 | -
Phospholipid: diacylglycerol acyltransferase (16:1(9Z)/16:1(9Z)/18:2(9Z,12Z)) | 1,2-Diacyl-sn-glycerol(16:1(9Z)/16:1(9Z)) + Phosphatidylethanolamine(20:5(5Z,8Z,11Z,14Z,17Z)/18:2(9Z,12Z)) => 1-20:5(5Z,8Z,11Z,14Z,17Z)-2-lysophosphatidylethanolamine + Triacylglycerol (16:1(9Z)/16:1(9Z)/18:2(9Z,12Z)) | cytoplasm | 2.3.1.158 | 303064 | -
Phospholipid: diacylglycerol acyltransferase (16:1(9Z)/16:1(9Z)/18:2(9Z,12Z)) | 1,2-Diacyl-sn-glycerol(16:1(9Z)/16:1(9Z)) + Phosphatidylethanolamine(22:6(4Z,7Z,10Z,13Z,16Z,19Z)/18:2(9Z,12Z)) => 1-22:6(4Z,7Z,10Z,13Z,16Z,19Z)-2-lysophosphatidylethanolamine + Triacylglycerol (16:1(9Z)/16:1(9Z)/18:2(9Z,12Z)) | cytoplasm | 2.3.1.158 | 303064 | -
Phospholipid: diacylglycerol acyltransferase (14:0/20:5(5Z,8Z,11Z,14Z,17Z)/16:0) | 1,2-Diacyl-sn-glycerol(14:0/20:5(5Z,8Z,11Z,14Z,17Z)) + Phosphatidylcholine(14:0/16:0) => 1-14:0-2-lysophosphatidylcholine + Triacylglycerol (14:0/20:5(5Z,8Z,11Z,14Z,17Z)/16:0) | cytoplasm | 2.3.1.158 | 303064 | -
Phospholipid: diacylglycerol acyltransferase (14:0/20:5(5Z,8Z,11Z,14Z,17Z)/16:0) | 1,2-Diacyl-sn-glycerol(14:0/20:5(5Z,8Z,11Z,14Z,17Z)) + Phosphatidylcholine(16:0/16:0) => 1-16:0-2-lysophosphatidylcholine + Triacylglycerol (14:0/20:5(5Z,8Z,11Z,14Z,17Z)/16:0) | cytoplasm | 2.3.1.158 | 303064 | -
Phospholipid: diacylglycerol acyltransferase (14:0/20:5(5Z,8Z,11Z,14Z,17Z)/16:0) | 1,2-Diacyl-sn-glycerol(14:0/20:5(5Z,8Z,11Z,14Z,17Z)) + Phosphatidylcholine(16:1(9Z)/16:0) => 1-16:1(9Z)-2-lysophosphatidylcholine + Triacylglycerol (14:0/20:5(5Z,8Z,11Z,14Z,17Z)/16:0) | cytoplasm | 2.3.1.158 | 303064 | -
Phospholipid: diacylglycerol acyltransferase (14:0/20:5(5Z,8Z,11Z,14Z,17Z)/16:0) | 1,2-Diacyl-sn-glycerol(14:0/20:5(5Z,8Z,11Z,14Z,17Z)) + Phosphatidylcholine(18:0/16:0) => 1-18:0-2-lysophosphatidylcholine + Triacylglycerol (14:0/20:5(5Z,8Z,11Z,14Z,17Z)/16:0) | cytoplasm | 2.3.1.158 | 303064 | -
Phospholipid: diacylglycerol acyltransferase (14:0/20:5(5Z,8Z,11Z,14Z,17Z)/16:0) | 1,2-Diacyl-sn-glycerol(14:0/20:5(5Z,8Z,11Z,14Z,17Z)) + Phosphatidylcholine(18:1(9Z)/16:0) => 1-18:1(9Z)-2-lysophosphatidylcholine + Triacylglycerol (14:0/20:5(5Z,8Z,11Z,14Z,17Z)/16:0) | cytoplasm | 2.3.1.158 | 303064 | -
Phospholipid: diacylglycerol acyltransferase (14:0/20:5(5Z,8Z,11Z,14Z,17Z)/16:0) | 1,2-Diacyl-sn-glycerol(14:0/20:5(5Z,8Z,11Z,14Z,17Z)) + Phosphatidylcholine(20:5(5Z,8Z,11Z,14Z,17Z)/16:0) => 1-20:5(5Z,8Z,11Z,14Z,17Z)-2-lysophosphatidylcholine + Triacylglycerol (14:0/20:5(5Z,8Z,11Z,14Z,17Z)/16:0) | cytoplasm | 2.3.1.158 | 303064 | -
Phospholipid: diacylglycerol acyltransferase (14:0/20:5(5Z,8Z,11Z,14Z,17Z)/16:0) | 1,2-Diacyl-sn-glycerol(14:0/20:5(5Z,8Z,11Z,14Z,17Z)) + Phosphatidylcholine(22:6(4Z,7Z,10Z,13Z,16Z,19Z)/16:0) => 1-22:6(4Z,7Z,10Z,13Z,16Z,19Z)-2-lysophosphatidylcholine + Triacylglycerol (14:0/20:5(5Z,8Z,11Z,14Z,17Z)/16:0) | cytoplasm | 2.3.1.158 | 303064 | -
Phospholipid: diacylglycerol acyltransferase (14:0/20:5(5Z,8Z,11Z,14Z,17Z)/16:0) | 1,2-Diacyl-sn-glycerol(14:0/20:5(5Z,8Z,11Z,14Z,17Z)) + Phosphatidylcholine(18:2(9Z,12Z)/16:0) => 1-18:2(9Z,12Z)-2-lysophosphatidylcholine + Triacylglycerol (14:0/20:5(5Z,8Z,11Z,14Z,17Z)/16:0) | cytoplasm | 2.3.1.158 | 303064 | -
Phospholipid: diacylglycerol acyltransferase (14:0/20:5(5Z,8Z,11Z,14Z,17Z)/16:0) | 1,2-Diacyl-sn-glycerol(14:0/20:5(5Z,8Z,11Z,14Z,17Z)) + Phosphatidylethanolamine(14:0/16:0) => 1-14:0-2-lysophosphatidylethanolamine + Triacylglycerol (14:0/20:5(5Z,8Z,11Z,14Z,17Z)/16:0) | cytoplasm | 2.3.1.158 | 303064 | -
Phospholipid: diacylglycerol acyltransferase (14:0/20:5(5Z,8Z,11Z,14Z,17Z)/16:0) | 1,2-Diacyl-sn-glycerol(14:0/20:5(5Z,8Z,11Z,14Z,17Z)) + Phosphatidylethanolamine(16:0/16:0) => 1-16:0-2-lysophosphatidylethanolamine + Triacylglycerol (14:0/20:5(5Z,8Z,11Z,14Z,17Z)/16:0) | cytoplasm | 2.3.1.158 | 303064 | -
Phospholipid: diacylglycerol acyltransferase (14:0/20:5(5Z,8Z,11Z,14Z,17Z)/16:0) | 1,2-Diacyl-sn-glycerol(14:0/20:5(5Z,8Z,11Z,14Z,17Z)) + Phosphatidylethanolamine(16:1(9Z)/16:0) => 1-16:1(9Z)-2-lysophosphatidylethanolamine + Triacylglycerol (14:0/20:5(5Z,8Z,11Z,14Z,17Z)/16:0) | cytoplasm | 2.3.1.158 | 303064 | -
Phospholipid: diacylglycerol acyltransferase (14:0/20:5(5Z,8Z,11Z,14Z,17Z)/16:0) | 1,2-Diacyl-sn-glycerol(14:0/20:5(5Z,8Z,11Z,14Z,17Z)) + Phosphatidylethanolamine(18:0/16:0) => 1-18:0-2-lysophosphatidylethanolamine + Triacylglycerol (14:0/20:5(5Z,8Z,11Z,14Z,17Z)/16:0) | cytoplasm | 2.3.1.158 | 303064 | -
Phospholipid: diacylglycerol acyltransferase (14:0/20:5(5Z,8Z,11Z,14Z,17Z)/16:0) | 1,2-Diacyl-sn-glycerol(14:0/20:5(5Z,8Z,11Z,14Z,17Z)) + Phosphatidylethanolamine(18:1(9Z)/16:0) => 1-18:1(9Z)-2-lysophosphatidylethanolamine + Triacylglycerol (14:0/20:5(5Z,8Z,11Z,14Z,17Z)/16:0) | cytoplasm | 2.3.1.158 | 303064 | -
Phospholipid: diacylglycerol acyltransferase (14:0/20:5(5Z,8Z,11Z,14Z,17Z)/16:0) | 1,2-Diacyl-sn-glycerol(14:0/20:5(5Z,8Z,11Z,14Z,17Z)) + Phosphatidylethanolamine(20:5(5Z,8Z,11Z,14Z,17Z)/16:0) => 1-20:5(5Z,8Z,11Z,14Z,17Z)-2-lysophosphatidylethanolamine + Triacylglycerol (14:0/20:5(5Z,8Z,11Z,14Z,17Z)/16:0) | cytoplasm | 2.3.1.158 | 303064 | -
Phospholipid: diacylglycerol acyltransferase (14:0/20:5(5Z,8Z,11Z,14Z,17Z)/16:0) | 1,2-Diacyl-sn-glycerol(14:0/20:5(5Z,8Z,11Z,14Z,17Z)) + Phosphatidylethanolamine(22:6(4Z,7Z,10Z,13Z,16Z,19Z)/16:0) => 1-22:6(4Z,7Z,10Z,13Z,16Z,19Z)-2-lysophosphatidylethanolamine + Triacylglycerol (14:0/20:5(5Z,8Z,11Z,14Z,17Z)/16:0) | cytoplasm | 2.3.1.158 | 303064 | -
Phospholipid: diacylglycerol acyltransferase (14:0/20:5(5Z,8Z,11Z,14Z,17Z)/16:0) | 1,2-Diacyl-sn-glycerol(14:0/20:5(5Z,8Z,11Z,14Z,17Z)) + Phosphatidylethanolamine(18:2(9Z,12Z)/16:0) => 1-18:2(9Z,12Z)-2-lysophosphatidylethanolamine + Triacylglycerol (14:0/20:5(5Z,8Z,11Z,14Z,17Z)/16:0) | cytoplasm | 2.3.1.158 | 303064 | -
Phospholipid: diacylglycerol acyltransferase (18:1(9Z)/16:1(9Z)/16:1(9Z)) | 1,2-Diacyl-sn-glycerol(18:1(9Z)/16:1(9Z)) + Phosphatidylcholine(14:0/16:1(9Z)) => 1-14:0-2-lysophosphatidylcholine + Triacylglycerol (18:1(9Z)/16:1(9Z)/16:1(9Z)) | cytoplasm | 2.3.1.158 | 303064 | -
Phospholipid: diacylglycerol acyltransferase (18:1(9Z)/16:1(9Z)/16:1(9Z)) | 1,2-Diacyl-sn-glycerol(18:1(9Z)/16:1(9Z)) + Phosphatidylcholine(16:0/16:1(9Z)) => 1-16:0-2-lysophosphatidylcholine + Triacylglycerol (18:1(9Z)/16:1(9Z)/16:1(9Z)) | cytoplasm | 2.3.1.158 | 303064 | -
Phospholipid: diacylglycerol acyltransferase (18:1(9Z)/16:1(9Z)/16:1(9Z)) | 1,2-Diacyl-sn-glycerol(18:1(9Z)/16:1(9Z)) + Phosphatidylcholine(16:1(9Z)/16:1(9Z)) => 1-16:1(9Z)-2-lysophosphatidylcholine + Triacylglycerol (18:1(9Z)/16:1(9Z)/16:1(9Z)) | cytoplasm | 2.3.1.158 | 303064 | -
Phospholipid: diacylglycerol acyltransferase (18:1(9Z)/16:1(9Z)/16:1(9Z)) | 1,2-Diacyl-sn-glycerol(18:1(9Z)/16:1(9Z)) + Phosphatidylcholine(18:0/16:1(9Z)) => 1-18:0-2-lysophosphatidylcholine + Triacylglycerol (18:1(9Z)/16:1(9Z)/16:1(9Z)) | cytoplasm | 2.3.1.158 | 303064 | -
Phospholipid: diacylglycerol acyltransferase (18:1(9Z)/16:1(9Z)/16:1(9Z)) | 1,2-Diacyl-sn-glycerol(18:1(9Z)/16:1(9Z)) + Phosphatidylcholine(18:1(9Z)/16:1(9Z)) => 1-18:1(9Z)-2-lysophosphatidylcholine + Triacylglycerol (18:1(9Z)/16:1(9Z)/16:1(9Z)) | cytoplasm | 2.3.1.158 | 303064 | -
Phospholipid: diacylglycerol acyltransferase (18:1(9Z)/16:1(9Z)/16:1(9Z)) | 1,2-Diacyl-sn-glycerol(18:1(9Z)/16:1(9Z)) + Phosphatidylcholine(20:5(5Z,8Z,11Z,14Z,17Z)/16:1(9Z)) => 1-20:5(5Z,8Z,11Z,14Z,17Z)-2-lysophosphatidylcholine + Triacylglycerol (18:1(9Z)/16:1(9Z)/16:1(9Z)) | cytoplasm | 2.3.1.158 | 303064 | -
Phospholipid: diacylglycerol acyltransferase (18:1(9Z)/16:1(9Z)/16:1(9Z)) | 1,2-Diacyl-sn-glycerol(18:1(9Z)/16:1(9Z)) + Phosphatidylcholine(22:6(4Z,7Z,10Z,13Z,16Z,19Z)/16:1(9Z)) => 1-22:6(4Z,7Z,10Z,13Z,16Z,19Z)-2-lysophosphatidylcholine + Triacylglycerol (18:1(9Z)/16:1(9Z)/16:1(9Z)) | cytoplasm | 2.3.1.158 | 303064 | -
Phospholipid: diacylglycerol acyltransferase (18:1(9Z)/16:1(9Z)/16:1(9Z)) | 1,2-Diacyl-sn-glycerol(18:1(9Z)/16:1(9Z)) + Phosphatidylcholine(18:2(9Z,12Z)/16:1(9Z)) => 1-18:2(9Z,12Z)-2-lysophosphatidylcholine + Triacylglycerol (18:1(9Z)/16:1(9Z)/16:1(9Z)) | cytoplasm | 2.3.1.158 | 303064 | -
Phospholipid: diacylglycerol acyltransferase (18:1(9Z)/16:1(9Z)/16:1(9Z)) | 1,2-Diacyl-sn-glycerol(18:1(9Z)/16:1(9Z)) + Phosphatidylethanolamine(14:0/16:1(9Z)) => 1-14:0-2-lysophosphatidylethanolamine + Triacylglycerol (18:1(9Z)/16:1(9Z)/16:1(9Z)) | cytoplasm | 2.3.1.158 | 303064 | -
Phospholipid: diacylglycerol acyltransferase (18:1(9Z)/16:1(9Z)/16:1(9Z)) | 1,2-Diacyl-sn-glycerol(18:1(9Z)/16:1(9Z)) + Phosphatidylethanolamine(16:0/16:1(9Z)) => 1-16:0-2-lysophosphatidylethanolamine + Triacylglycerol (18:1(9Z)/16:1(9Z)/16:1(9Z)) | cytoplasm | 2.3.1.158 | 303064 | -
Phospholipid: diacylglycerol acyltransferase (18:1(9Z)/16:1(9Z)/16:1(9Z)) | 1,2-Diacyl-sn-glycerol(18:1(9Z)/16:1(9Z)) + Phosphatidylethanolamine(16:1(9Z)/16:1(9Z)) => 1-16:1(9Z)-2-lysophosphatidylethanolamine + Triacylglycerol (18:1(9Z)/16:1(9Z)/16:1(9Z)) | cytoplasm | 2.3.1.158 | 303064 | -
Phospholipid: diacylglycerol acyltransferase (18:1(9Z)/16:1(9Z)/16:1(9Z)) | 1,2-Diacyl-sn-glycerol(18:1(9Z)/16:1(9Z)) + Phosphatidylethanolamine(18:0/16:1(9Z)) => 1-18:0-2-lysophosphatidylethanolamine + Triacylglycerol (18:1(9Z)/16:1(9Z)/16:1(9Z)) | cytoplasm | 2.3.1.158 | 303064 | -
Phospholipid: diacylglycerol acyltransferase (18:1(9Z)/16:1(9Z)/16:1(9Z)) | 1,2-Diacyl-sn-glycerol(18:1(9Z)/16:1(9Z)) + Phosphatidylethanolamine(18:1(9Z)/16:1(9Z)) => 1-18:1(9Z)-2-lysophosphatidylethanolamine + Triacylglycerol (18:1(9Z)/16:1(9Z)/16:1(9Z)) | cytoplasm | 2.3.1.158 | 303064 | -
Phospholipid: diacylglycerol acyltransferase (18:1(9Z)/16:1(9Z)/16:1(9Z)) | 1,2-Diacyl-sn-glycerol(18:1(9Z)/16:1(9Z)) + Phosphatidylethanolamine(20:5(5Z,8Z,11Z,14Z,17Z)/16:1(9Z)) => 1-20:5(5Z,8Z,11Z,14Z,17Z)-2-lysophosphatidylethanolamine + Triacylglycerol (18:1(9Z)/16:1(9Z)/16:1(9Z)) | cytoplasm | 2.3.1.158 | 303064 | -
Phospholipid: diacylglycerol acyltransferase (18:1(9Z)/16:1(9Z)/16:1(9Z)) | 1,2-Diacyl-sn-glycerol(18:1(9Z)/16:1(9Z)) + Phosphatidylethanolamine(22:6(4Z,7Z,10Z,13Z,16Z,19Z)/16:1(9Z)) => 1-22:6(4Z,7Z,10Z,13Z,16Z,19Z)-2-lysophosphatidylethanolamine + Triacylglycerol (18:1(9Z)/16:1(9Z)/16:1(9Z)) | cytoplasm | 2.3.1.158 | 303064 | -
Phospholipid: diacylglycerol acyltransferase (18:1(9Z)/16:1(9Z)/16:1(9Z)) | 1,2-Diacyl-sn-glycerol(18:1(9Z)/16:1(9Z)) + Phosphatidylethanolamine(18:2(9Z,12Z)/16:1(9Z)) => 1-18:2(9Z,12Z)-2-lysophosphatidylethanolamine + Triacylglycerol (18:1(9Z)/16:1(9Z)/16:1(9Z)) | cytoplasm | 2.3.1.158 | 303064 | -
Phospholipid: diacylglycerol acyltransferase (16:1(9Z)/20:4(5Z,8Z,11Z,14Z)/16:1(9Z)) | Phosphatidylcholine(14:0/16:1(9Z)) + 1,2-Diacyl-sn-glycerol(16:1(9Z)/20:4(5Z,8Z,11Z,14Z)) => 1-14:0-2-lysophosphatidylcholine + Triacylglycerol (16:1(9Z)/20:4(5Z,8Z,11Z,14Z)/16:1(9Z)) | cytoplasm | 2.3.1.158 | 303064 | -
Phospholipid: diacylglycerol acyltransferase (16:1(9Z)/20:4(5Z,8Z,11Z,14Z)/16:1(9Z)) | Phosphatidylcholine(16:0/16:1(9Z)) + 1,2-Diacyl-sn-glycerol(16:1(9Z)/20:4(5Z,8Z,11Z,14Z)) => 1-16:0-2-lysophosphatidylcholine + Triacylglycerol (16:1(9Z)/20:4(5Z,8Z,11Z,14Z)/16:1(9Z)) | cytoplasm | 2.3.1.158 | 303064 | -
Phospholipid: diacylglycerol acyltransferase (16:1(9Z)/20:4(5Z,8Z,11Z,14Z)/16:1(9Z)) | Phosphatidylcholine(16:1(9Z)/16:1(9Z)) + 1,2-Diacyl-sn-glycerol(16:1(9Z)/20:4(5Z,8Z,11Z,14Z)) => 1-16:1(9Z)-2-lysophosphatidylcholine + Triacylglycerol (16:1(9Z)/20:4(5Z,8Z,11Z,14Z)/16:1(9Z)) | cytoplasm | 2.3.1.158 | 303064 | -
Phospholipid: diacylglycerol acyltransferase (16:1(9Z)/20:4(5Z,8Z,11Z,14Z)/16:1(9Z)) | Phosphatidylcholine(18:0/16:1(9Z)) + 1,2-Diacyl-sn-glycerol(16:1(9Z)/20:4(5Z,8Z,11Z,14Z)) => 1-18:0-2-lysophosphatidylcholine + Triacylglycerol (16:1(9Z)/20:4(5Z,8Z,11Z,14Z)/16:1(9Z)) | cytoplasm | 2.3.1.158 | 303064 | -
Phospholipid: diacylglycerol acyltransferase (16:1(9Z)/20:4(5Z,8Z,11Z,14Z)/16:1(9Z)) | Phosphatidylcholine(18:1(9Z)/16:1(9Z)) + 1,2-Diacyl-sn-glycerol(16:1(9Z)/20:4(5Z,8Z,11Z,14Z)) => 1-18:1(9Z)-2-lysophosphatidylcholine + Triacylglycerol (16:1(9Z)/20:4(5Z,8Z,11Z,14Z)/16:1(9Z)) | cytoplasm | 2.3.1.158 | 303064 | -
Phospholipid: diacylglycerol acyltransferase (16:1(9Z)/20:4(5Z,8Z,11Z,14Z)/16:1(9Z)) | Phosphatidylcholine(20:5(5Z,8Z,11Z,14Z,17Z)/16:1(9Z)) + 1,2-Diacyl-sn-glycerol(16:1(9Z)/20:4(5Z,8Z,11Z,14Z)) => 1-20:5(5Z,8Z,11Z,14Z,17Z)-2-lysophosphatidylcholine + Triacylglycerol (16:1(9Z)/20:4(5Z,8Z,11Z,14Z)/16:1(9Z)) | cytoplasm | 2.3.1.158 | 303064 | -
Phospholipid: diacylglycerol acyltransferase (16:1(9Z)/20:4(5Z,8Z,11Z,14Z)/16:1(9Z)) | Phosphatidylcholine(22:6(4Z,7Z,10Z,13Z,16Z,19Z)/16:1(9Z)) + 1,2-Diacyl-sn-glycerol(16:1(9Z)/20:4(5Z,8Z,11Z,14Z)) => 1-22:6(4Z,7Z,10Z,13Z,16Z,19Z)-2-lysophosphatidylcholine + Triacylglycerol (16:1(9Z)/20:4(5Z,8Z,11Z,14Z)/16:1(9Z)) | cytoplasm | 2.3.1.158 | 303064 | -
Phospholipid: diacylglycerol acyltransferase (16:1(9Z)/20:4(5Z,8Z,11Z,14Z)/16:1(9Z)) | Phosphatidylcholine(18:2(9Z,12Z)/16:1(9Z)) + 1,2-Diacyl-sn-glycerol(16:1(9Z)/20:4(5Z,8Z,11Z,14Z)) => 1-18:2(9Z,12Z)-2-lysophosphatidylcholine + Triacylglycerol (16:1(9Z)/20:4(5Z,8Z,11Z,14Z)/16:1(9Z)) | cytoplasm | 2.3.1.158 | 303064 | -
Phospholipid: diacylglycerol acyltransferase (16:1(9Z)/20:4(5Z,8Z,11Z,14Z)/16:1(9Z)) | 1,2-Diacyl-sn-glycerol(16:1(9Z)/20:4(5Z,8Z,11Z,14Z)) + Phosphatidylethanolamine(14:0/16:1(9Z)) => 1-14:0-2-lysophosphatidylethanolamine + Triacylglycerol (16:1(9Z)/20:4(5Z,8Z,11Z,14Z)/16:1(9Z)) | cytoplasm | 2.3.1.158 | 303064 | -
Phospholipid: diacylglycerol acyltransferase (16:1(9Z)/20:4(5Z,8Z,11Z,14Z)/16:1(9Z)) | 1,2-Diacyl-sn-glycerol(16:1(9Z)/20:4(5Z,8Z,11Z,14Z)) + Phosphatidylethanolamine(16:0/16:1(9Z)) => 1-16:0-2-lysophosphatidylethanolamine + Triacylglycerol (16:1(9Z)/20:4(5Z,8Z,11Z,14Z)/16:1(9Z)) | cytoplasm | 2.3.1.158 | 303064 | -
Phospholipid: diacylglycerol acyltransferase (16:1(9Z)/20:4(5Z,8Z,11Z,14Z)/16:1(9Z)) | 1,2-Diacyl-sn-glycerol(16:1(9Z)/20:4(5Z,8Z,11Z,14Z)) + Phosphatidylethanolamine(16:1(9Z)/16:1(9Z)) => 1-16:1(9Z)-2-lysophosphatidylethanolamine + Triacylglycerol (16:1(9Z)/20:4(5Z,8Z,11Z,14Z)/16:1(9Z)) | cytoplasm | 2.3.1.158 | 303064 | -
Phospholipid: diacylglycerol acyltransferase (16:1(9Z)/20:4(5Z,8Z,11Z,14Z)/16:1(9Z)) | 1,2-Diacyl-sn-glycerol(16:1(9Z)/20:4(5Z,8Z,11Z,14Z)) + Phosphatidylethanolamine(18:0/16:1(9Z)) => 1-18:0-2-lysophosphatidylethanolamine + Triacylglycerol (16:1(9Z)/20:4(5Z,8Z,11Z,14Z)/16:1(9Z)) | cytoplasm | 2.3.1.158 | 303064 | -
Phospholipid: diacylglycerol acyltransferase (16:1(9Z)/20:4(5Z,8Z,11Z,14Z)/16:1(9Z)) | 1,2-Diacyl-sn-glycerol(16:1(9Z)/20:4(5Z,8Z,11Z,14Z)) + Phosphatidylethanolamine(18:1(9Z)/16:1(9Z)) => 1-18:1(9Z)-2-lysophosphatidylethanolamine + Triacylglycerol (16:1(9Z)/20:4(5Z,8Z,11Z,14Z)/16:1(9Z)) | cytoplasm | 2.3.1.158 | 303064 | -
Phospholipid: diacylglycerol acyltransferase (16:1(9Z)/20:4(5Z,8Z,11Z,14Z)/16:1(9Z)) | 1,2-Diacyl-sn-glycerol(16:1(9Z)/20:4(5Z,8Z,11Z,14Z)) + Phosphatidylethanolamine(20:5(5Z,8Z,11Z,14Z,17Z)/16:1(9Z)) => 1-20:5(5Z,8Z,11Z,14Z,17Z)-2-lysophosphatidylethanolamine + Triacylglycerol (16:1(9Z)/20:4(5Z,8Z,11Z,14Z)/16:1(9Z)) | cytoplasm | 2.3.1.158 | 303064 | -
Phospholipid: diacylglycerol acyltransferase (16:1(9Z)/20:4(5Z,8Z,11Z,14Z)/16:1(9Z)) | 1,2-Diacyl-sn-glycerol(16:1(9Z)/20:4(5Z,8Z,11Z,14Z)) + Phosphatidylethanolamine(22:6(4Z,7Z,10Z,13Z,16Z,19Z)/16:1(9Z)) => 1-22:6(4Z,7Z,10Z,13Z,16Z,19Z)-2-lysophosphatidylethanolamine + Triacylglycerol (16:1(9Z)/20:4(5Z,8Z,11Z,14Z)/16:1(9Z)) | cytoplasm | 2.3.1.158 | 303064 | -
Phospholipid: diacylglycerol acyltransferase (16:1(9Z)/20:4(5Z,8Z,11Z,14Z)/16:1(9Z)) | 1,2-Diacyl-sn-glycerol(16:1(9Z)/20:4(5Z,8Z,11Z,14Z)) + Phosphatidylethanolamine(18:2(9Z,12Z)/16:1(9Z)) => 1-18:2(9Z,12Z)-2-lysophosphatidylethanolamine + Triacylglycerol (16:1(9Z)/20:4(5Z,8Z,11Z,14Z)/16:1(9Z)) | cytoplasm | 2.3.1.158 | 303064 | -
Phospholipid: diacylglycerol acyltransferase (16:0/16:1(9Z)/16:0) | 1,2-Diacyl-sn-glycerol(16:0/16:1(9Z)) + Phosphatidylcholine(14:0/16:0) => 1-14:0-2-lysophosphatidylcholine + Triacylglycerol (16:0/16:1(9Z)/16:0) | cytoplasm | 2.3.1.158 | 303064 | -
Phospholipid: diacylglycerol acyltransferase (16:0/16:1(9Z)/16:0) | 1,2-Diacyl-sn-glycerol(16:0/16:1(9Z)) + Phosphatidylcholine(16:0/16:0) => 1-16:0-2-lysophosphatidylcholine + Triacylglycerol (16:0/16:1(9Z)/16:0) | cytoplasm | 2.3.1.158 | 303064 | -
Phospholipid: diacylglycerol acyltransferase (16:0/16:1(9Z)/16:0) | 1,2-Diacyl-sn-glycerol(16:0/16:1(9Z)) + Phosphatidylcholine(16:1(9Z)/16:0) => 1-16:1(9Z)-2-lysophosphatidylcholine + Triacylglycerol (16:0/16:1(9Z)/16:0) | cytoplasm | 2.3.1.158 | 303064 | -
Phospholipid: diacylglycerol acyltransferase (16:0/16:1(9Z)/16:0) | 1,2-Diacyl-sn-glycerol(16:0/16:1(9Z)) + Phosphatidylcholine(18:0/16:0) => 1-18:0-2-lysophosphatidylcholine + Triacylglycerol (16:0/16:1(9Z)/16:0) | cytoplasm | 2.3.1.158 | 303064 | -
Phospholipid: diacylglycerol acyltransferase (16:0/16:1(9Z)/16:0) | 1,2-Diacyl-sn-glycerol(16:0/16:1(9Z)) + Phosphatidylcholine(18:1(9Z)/16:0) => 1-18:1(9Z)-2-lysophosphatidylcholine + Triacylglycerol (16:0/16:1(9Z)/16:0) | cytoplasm | 2.3.1.158 | 303064 | -
Phospholipid: diacylglycerol acyltransferase (16:0/16:1(9Z)/16:0) | 1,2-Diacyl-sn-glycerol(16:0/16:1(9Z)) + Phosphatidylcholine(20:5(5Z,8Z,11Z,14Z,17Z)/16:0) => 1-20:5(5Z,8Z,11Z,14Z,17Z)-2-lysophosphatidylcholine + Triacylglycerol (16:0/16:1(9Z)/16:0) | cytoplasm | 2.3.1.158 | 303064 | -
Phospholipid: diacylglycerol acyltransferase (16:0/16:1(9Z)/16:0) | 1,2-Diacyl-sn-glycerol(16:0/16:1(9Z)) + Phosphatidylcholine(22:6(4Z,7Z,10Z,13Z,16Z,19Z)/16:0) => 1-22:6(4Z,7Z,10Z,13Z,16Z,19Z)-2-lysophosphatidylcholine + Triacylglycerol (16:0/16:1(9Z)/16:0) | cytoplasm | 2.3.1.158 | 303064 | -
Phospholipid: diacylglycerol acyltransferase (16:0/16:1(9Z)/16:0) | 1,2-Diacyl-sn-glycerol(16:0/16:1(9Z)) + Phosphatidylcholine(18:2(9Z,12Z)/16:0) => 1-18:2(9Z,12Z)-2-lysophosphatidylcholine + Triacylglycerol (16:0/16:1(9Z)/16:0) | cytoplasm | 2.3.1.158 | 303064 | -
Phospholipid: diacylglycerol acyltransferase (16:0/16:1(9Z)/16:0) | 1,2-Diacyl-sn-glycerol(16:0/16:1(9Z)) + Phosphatidylethanolamine(14:0/16:0) => 1-14:0-2-lysophosphatidylethanolamine + Triacylglycerol (16:0/16:1(9Z)/16:0) | cytoplasm | 2.3.1.158 | 303064 | -
Phospholipid: diacylglycerol acyltransferase (16:0/16:1(9Z)/16:0) | 1,2-Diacyl-sn-glycerol(16:0/16:1(9Z)) + Phosphatidylethanolamine(16:0/16:0) => 1-16:0-2-lysophosphatidylethanolamine + Triacylglycerol (16:0/16:1(9Z)/16:0) | cytoplasm | 2.3.1.158 | 303064 | -
Phospholipid: diacylglycerol acyltransferase (16:0/16:1(9Z)/16:0) | 1,2-Diacyl-sn-glycerol(16:0/16:1(9Z)) + Phosphatidylethanolamine(16:1(9Z)/16:0) => 1-16:1(9Z)-2-lysophosphatidylethanolamine + Triacylglycerol (16:0/16:1(9Z)/16:0) | cytoplasm | 2.3.1.158 | 303064 | -
Phospholipid: diacylglycerol acyltransferase (16:0/16:1(9Z)/16:0) | 1,2-Diacyl-sn-glycerol(16:0/16:1(9Z)) + Phosphatidylethanolamine(18:0/16:0) => 1-18:0-2-lysophosphatidylethanolamine + Triacylglycerol (16:0/16:1(9Z)/16:0) | cytoplasm | 2.3.1.158 | 303064 | -
Phospholipid: diacylglycerol acyltransferase (16:0/16:1(9Z)/16:0) | 1,2-Diacyl-sn-glycerol(16:0/16:1(9Z)) + Phosphatidylethanolamine(18:1(9Z)/16:0) => 1-18:1(9Z)-2-lysophosphatidylethanolamine + Triacylglycerol (16:0/16:1(9Z)/16:0) | cytoplasm | 2.3.1.158 | 303064 | -
Phospholipid: diacylglycerol acyltransferase (16:0/16:1(9Z)/16:0) | 1,2-Diacyl-sn-glycerol(16:0/16:1(9Z)) + Phosphatidylethanolamine(20:5(5Z,8Z,11Z,14Z,17Z)/16:0) => 1-20:5(5Z,8Z,11Z,14Z,17Z)-2-lysophosphatidylethanolamine + Triacylglycerol (16:0/16:1(9Z)/16:0) | cytoplasm | 2.3.1.158 | 303064 | -
Phospholipid: diacylglycerol acyltransferase (16:0/16:1(9Z)/16:0) | 1,2-Diacyl-sn-glycerol(16:0/16:1(9Z)) + Phosphatidylethanolamine(22:6(4Z,7Z,10Z,13Z,16Z,19Z)/16:0) => 1-22:6(4Z,7Z,10Z,13Z,16Z,19Z)-2-lysophosphatidylethanolamine + Triacylglycerol (16:0/16:1(9Z)/16:0) | cytoplasm | 2.3.1.158 | 303064 | -
Phospholipid: diacylglycerol acyltransferase (16:0/16:1(9Z)/16:0) | 1,2-Diacyl-sn-glycerol(16:0/16:1(9Z)) + Phosphatidylethanolamine(18:2(9Z,12Z)/16:0) => 1-18:2(9Z,12Z)-2-lysophosphatidylethanolamine + Triacylglycerol (16:0/16:1(9Z)/16:0) | cytoplasm | 2.3.1.158 | 303064 | -
Phospholipid: diacylglycerol acyltransferase (16:1(9Z)/14:0/16:1(9Z)) | 1,2-Diacyl-sn-glycerol(16:1(9Z)/14:0) + Phosphatidylcholine(14:0/16:1(9Z)) => 1-14:0-2-lysophosphatidylcholine + Triacylglycerol (16:1(9Z)/14:0/16:1(9Z)) | cytoplasm | 2.3.1.158 | 303064 | -
Phospholipid: diacylglycerol acyltransferase (16:1(9Z)/14:0/16:1(9Z)) | 1,2-Diacyl-sn-glycerol(16:1(9Z)/14:0) + Phosphatidylcholine(16:0/16:1(9Z)) => 1-16:0-2-lysophosphatidylcholine + Triacylglycerol (16:1(9Z)/14:0/16:1(9Z)) | cytoplasm | 2.3.1.158 | 303064 | -
Phospholipid: diacylglycerol acyltransferase (16:1(9Z)/14:0/16:1(9Z)) | 1,2-Diacyl-sn-glycerol(16:1(9Z)/14:0) + Phosphatidylcholine(16:1(9Z)/16:1(9Z)) => 1-16:1(9Z)-2-lysophosphatidylcholine + Triacylglycerol (16:1(9Z)/14:0/16:1(9Z)) | cytoplasm | 2.3.1.158 | 303064 | -
Phospholipid: diacylglycerol acyltransferase (16:1(9Z)/14:0/16:1(9Z)) | 1,2-Diacyl-sn-glycerol(16:1(9Z)/14:0) + Phosphatidylcholine(18:0/16:1(9Z)) => 1-18:0-2-lysophosphatidylcholine + Triacylglycerol (16:1(9Z)/14:0/16:1(9Z)) | cytoplasm | 2.3.1.158 | 303064 | -
Phospholipid: diacylglycerol acyltransferase (16:1(9Z)/14:0/16:1(9Z)) | 1,2-Diacyl-sn-glycerol(16:1(9Z)/14:0) + Phosphatidylcholine(18:1(9Z)/16:1(9Z)) => 1-18:1(9Z)-2-lysophosphatidylcholine + Triacylglycerol (16:1(9Z)/14:0/16:1(9Z)) | cytoplasm | 2.3.1.158 | 303064 | -
Phospholipid: diacylglycerol acyltransferase (16:1(9Z)/14:0/16:1(9Z)) | 1,2-Diacyl-sn-glycerol(16:1(9Z)/14:0) + Phosphatidylcholine(20:5(5Z,8Z,11Z,14Z,17Z)/16:1(9Z)) => 1-20:5(5Z,8Z,11Z,14Z,17Z)-2-lysophosphatidylcholine + Triacylglycerol (16:1(9Z)/14:0/16:1(9Z)) | cytoplasm | 2.3.1.158 | 303064 | -
Phospholipid: diacylglycerol acyltransferase (16:1(9Z)/14:0/16:1(9Z)) | 1,2-Diacyl-sn-glycerol(16:1(9Z)/14:0) + Phosphatidylcholine(22:6(4Z,7Z,10Z,13Z,16Z,19Z)/16:1(9Z)) => 1-22:6(4Z,7Z,10Z,13Z,16Z,19Z)-2-lysophosphatidylcholine + Triacylglycerol (16:1(9Z)/14:0/16:1(9Z)) | cytoplasm | 2.3.1.158 | 303064 | -
Phospholipid: diacylglycerol acyltransferase (16:1(9Z)/14:0/16:1(9Z)) | 1,2-Diacyl-sn-glycerol(16:1(9Z)/14:0) + Phosphatidylcholine(18:2(9Z,12Z)/16:1(9Z)) => 1-18:2(9Z,12Z)-2-lysophosphatidylcholine + Triacylglycerol (16:1(9Z)/14:0/16:1(9Z)) | cytoplasm | 2.3.1.158 | 303064 | -
Phospholipid: diacylglycerol acyltransferase (16:1(9Z)/14:0/16:1(9Z)) | 1,2-Diacyl-sn-glycerol(16:1(9Z)/14:0) + Phosphatidylethanolamine(14:0/16:1(9Z)) => 1-14:0-2-lysophosphatidylethanolamine + Triacylglycerol (16:1(9Z)/14:0/16:1(9Z)) | cytoplasm | 2.3.1.158 | 303064 | -
Phospholipid: diacylglycerol acyltransferase (16:1(9Z)/14:0/16:1(9Z)) | 1,2-Diacyl-sn-glycerol(16:1(9Z)/14:0) + Phosphatidylethanolamine(16:0/16:1(9Z)) => 1-16:0-2-lysophosphatidylethanolamine + Triacylglycerol (16:1(9Z)/14:0/16:1(9Z)) | cytoplasm | 2.3.1.158 | 303064 | -
Phospholipid: diacylglycerol acyltransferase (16:1(9Z)/14:0/16:1(9Z)) | 1,2-Diacyl-sn-glycerol(16:1(9Z)/14:0) + Phosphatidylethanolamine(16:1(9Z)/16:1(9Z)) => 1-16:1(9Z)-2-lysophosphatidylethanolamine + Triacylglycerol (16:1(9Z)/14:0/16:1(9Z)) | cytoplasm | 2.3.1.158 | 303064 | -

Subsystem: Triacylglycerol biosynthesis